One subsystem of GCA_900200035.1 (dienerlab/2026_strain_course), a genome-scale metabolic model of an organism or community that the file does not name: 8 reactions and 4 genes.

1. Acetamide amidohydrolase, EC 3.5.1.4
   H2O + Acetamide -> NH3 + Acetate  (cytosol)
   Genes: FZTC01000001_1_90

2. 2-phenylacetamide amidohydrolase, EC 3.5.1.4
   H2O + H+ + 2-Phenylacetamide -> NH3 + PACT  (cytosol)
   Genes: FZTC01000001_1_90

3. Indole-3-acetamide amidohydrolase, EC 3.5.1.4
   H2O + Indole-3-acetamide -> NH3 + Indoleacetate  (cytosol)
   Genes: FZTC01000001_1_90

4. 4-Guanidinobutanamide amidohydrolase, EC 3.5.1.4
   H2O + 4-Guanidinobutanamide -> NH3 + 4-Guanidinobutanoate  (cytosol)
   Genes: FZTC01000001_1_90

5. 4-Guanidinobutanoate amidinohydrolase, EC 3.5.3.7
   H2O + 4-Guanidinobutanoate -> Urea + GABA  (cytosol)
   Genes: FZTC01000012_1_46 or FZTC01000012_1_54 or FZTC01000034_1_92

6. AMID5, EC 3.5.1.4
   H2O + Acrylamide -> NH3 + Acrylate  (cytosol)
   Genes: FZTC01000001_1_90

7. Acylamide aminohydrolase, EC 3.5.1.4
   H2O + Benzamide -> NH3 + Benzoate  (cytosol)
   Genes: FZTC01000001_1_90

8. Monocarboxylic acid amide amidohydrolase, EC 3.5.1.4
   H2O + Monocarboxylic acid amide -> NH3 + Carboxylic acid  (cytosol)
   Genes: FZTC01000001_1_90

Subsystem: L-arginine degradation X (arginine monooxygenase pathway)